1150773.3 (emmamglass/PATHGENN): Sulfur metabolism
Organism: Streptococcus pyogenes JRS4
4 reactions and 4 genes.
The model file names no subsystems; reactions are grouped by the subsystem or pathway that their identifiers have in BiGG, VMH, KEGG or MetaCyc, so a group may be only a fragment of its pathway.
Identifiers like roc:HF520_08895 are KEGG genes, often of other species, which seem to stand in for this genome's matching genes.

reaction | equation | compartment | EC | gene rule | PMID
rxn33222_c: 3'-Phospho-5'-Adenylyl Sulfate 3'-Phosphohydrolase | H2O + 3-phosphoadenylylsulfate → Phosphate + APS | cytosol | 3.1.3.7 | roc:HF520_08895 or spm:spyM18_0787 | -
rxn01416_c: thiosulfate:cyanide sulfurtranserase | HCN + H2S2O3 ⇌ Thiocyanate + H+ + Sulfite | cytosol | 2.8.1.1 | frx:F7310_00590 | -
rxn07204_c: alkanesulfonate, reduced-FMN:oxygen oxidoreductase | Alkanesulfonate + FMNH2 + O2 ⇌ H2O + FMN + Sulfite + RCHO | cytosol | 1.14.14.5 | pam:PANA_1376 | -
rxn00949_c: L-Homocysteine Hydrogen-Sulfide-Lyase (Deaminating; 2-Oxobutanoate-Forming) | H2O + Homocysteine → NH3 + H+ + 2-Oxobutyrate + H2S | cytosol | 4.4.1.2 | - | -

Genes: roc:HF520_08895, spm:spyM18_0787, frx:F7310_00590, pam:PANA_1376